Fatty Acid Degradation in Levilactobacillus brevis
Subsystem of Lactobacillus brevis strain SRCM101106 (Tjmoutinho/Lactobacillus), a genome-scale metabolic model of Levilactobacillus brevis. It holds 3 reactions and 6 genes.
The model file names no subsystems; reactions are grouped by the subsystem or pathway that their identifiers have in BiGG, VMH, KEGG or MetaCyc, so a group may be only a fragment of its pathway.

1. (S)-3-Hydroxybutanoyl-CoA:NAD+ oxidoreductase, EC 1.1.1.211, 1.1.1.35
   NAD + (S)-3-Hydroxybutyryl-CoA ⇌ NADH + H+ + Acetoacetyl-CoA  (cytosol)
   Genes: 1580_._127_._peg_._517 or 1580_._127_._peg_._517

2. Acetyl-CoA:acetyl-CoA C-acetyltransferase, EC 2.3.1.9
   2 Acetyl-CoA ⇌ CoA + Acetoacetyl-CoA  (cytosol)
   Genes: 1580_._127_._peg_._100 or 1580_._127_._peg_._100

3. primary_alcohol:NAD+ oxidoreductase, EC 1.1.1.1, 1.1.1.71
   NAD + 1-Alcohol ⇌ NADH + H+ + RCHO  (cytosol)
   Genes: 1580_._127_._peg_._1039 or 1580_._127_._peg_._1190 or 1580_._127_._peg_._2189 or 1580_._127_._peg_._2331

Genes: 1580_._127_._peg_._517, 1580_._127_._peg_._100, 1580_._127_._peg_._1039, 1580_._127_._peg_._1190, 1580_._127_._peg_._2189, 1580_._127_._peg_._2331